formate assimilation into 5,10-methylenetetrahydrofolate in Streptococcus sp. C150
Subsystem of Generated by homology with MetaCyc database (JunGeng/Microbiota-D3), a genome-scale metabolic model of Streptococcus sp. C150. It holds 3 reactions and 2 genes.

reaction | equation | compartment | EC | gene rule | PMID
FORMATETHFLIG-RXN: formate--tetrahydrofolate ligase;formate:tetrahydrofolate ligase;formyltetrahydrofolate synthetase;formate:tetrahydropteroylpolyglutamate ligase;formate-tetrahydrofolate ligase | ATP + formate + H4PteGlun <-> ADP + FORMYL-THF-GLU-N + phosphate | system | 6.3.4.3 | WP_008534819.1 | -
METHENYLTHFCYCLOHYDRO-RXN: methenyl tetrahydrofolate cyclohydrolase;methenyltetrahydrofolate cyclohydrolase;5,10-methenyltetrahydrofolate 5-hydrolase (decyclizing);5,10-methenyl-tetrahydropteroyl-[gamma-Glu] 5-hydrolase (decyclizing) | 5-10-METHENYL-THF-GLU-N + H2O <-> FORMYL-THF-GLU-N + H+ | system | 3.5.4.9 | WP_008534097.1 | -
METHYLENETHFDEHYDROG-NADP-RXN: NADP-dependent methylene tetrahydrofolate dehydrogenase;NADP+-dependent methylenetetrahydrofolate dehydrogenase;NADP-dependent methylenetetrahydrofolate dehydrogenase;5,10-methylenetetrahydrofolate:NADP+ oxidoreductase | (-)CH2H4folate + NADP+ <-> 5-10-METHENYL-THF-GLU-N + NADPH | system | 1.5.1.5 | WP_008534097.1 | -

Genes: WP_008534819.1, WP_008534097.1